2-Oxocarboxylic acid metabolism - Serratia marcescens WW4
KEGG pathway smw01210
Organism: Serratia marcescens WW4 (Prokaryotes > Bacteria > Enterobacteria > Serratia)
The steps and any description are KEGG's general ones. This genome's genes are matched to them by orthology.
Class: Pathway map

[Valine/isoleucine biosynthesis, pyruvate => valine / 2-oxobutanoate => isoleucine (module M00019, complete in this genome)]
Step 1: Pyruvate => (S)-2-Acetolactate. (S)-2-Acetolactate + CO2 <=> 2 Pyruvate (R00226, EC 2.2.1.6). Catalysed by acetolactate synthase I/II/III large subunit: ilvB (SMWW4_v1c07200), ilvI (SMWW4_v1c07340), SMWW4_v1c34020, SMWW4_v1c35450, SMWW4_v1c40650, SMWW4_v1c46940; acetolactate synthase I/III small subunit: ilvN (SMWW4_v1c07190), ilvH (SMWW4_v1c07350); acetolactate synthase II small subunit: ilvM (SMWW4_v1c46930).
Step 2: (S)-2-Acetolactate <=> 3-Hydroxy-3-methyl-2-oxobutanoic acid (R05071, EC 1.1.1.86). Catalysed by ketol-acid reductoisomerase: ilvC (SMWW4_v1c46850).
Step 3: 3-Hydroxy-3-methyl-2-oxobutanoic acid => (R)-2,3-Dihydroxy-3-methylbutanoate. (R)-2,3-Dihydroxy-3-methylbutanoate + NADP+ <=> 3-Hydroxy-3-methyl-2-oxobutanoic acid + NADPH + H+ (R04440, EC 1.1.1.86). Catalysed by ketol-acid reductoisomerase: ilvC.
  Alternative to steps 2-3: (S)-2-Acetolactate => (R)-2,3-Dihydroxy-3-methylbutanoate. (R)-2,3-Dihydroxy-3-methylbutanoate + NADP+ <=> (S)-2-Acetolactate + NADPH + H+ (R04439, EC 1.1.1.86). Catalysed by ketol-acid reductoisomerase: ilvC.
Step 4: (R)-2,3-Dihydroxy-3-methylbutanoate => 3-Methyl-2-oxobutanoic acid. (R)-2,3-Dihydroxy-3-methylbutanoate <=> 3-Methyl-2-oxobutanoic acid + H2O (R04441, EC 4.2.1.9). Catalysed by dihydroxy-acid dehydratase: ilvD (SMWW4_v1c46910).
Step 5: 3-Methyl-2-oxobutanoic acid <=> L-Valine. L-Valine + 2-Oxoglutarate <=> 3-Methyl-2-oxobutanoic acid + L-Glutamate (R01214, EC 2.6.1.42). Catalysed by branched-chain amino acid aminotransferase: ilvE (SMWW4_v1c46920).
Step 6: New starting compound: 2-Oxobutanoate => (S)-2-Aceto-2-hydroxybutanoate. Pyruvate + 2-Oxobutanoate <=> (S)-2-Aceto-2-hydroxybutanoate + CO2 (R08648, EC 2.2.1.6). Catalysed by acetolactate synthase I/II/III large subunit: ilvB, ilvI, SMWW4_v1c34020, SMWW4_v1c35450, SMWW4_v1c40650, SMWW4_v1c46940; acetolactate synthase I/III small subunit: ilvN, ilvH; acetolactate synthase II small subunit: ilvM.
Step 7: (S)-2-Aceto-2-hydroxybutanoate <=> (R)-3-Hydroxy-3-methyl-2-oxopentanoate (R05069, EC 1.1.1.86). Catalysed by ketol-acid reductoisomerase: ilvC.
Step 8: (R)-3-Hydroxy-3-methyl-2-oxopentanoate => (R)-2,3-Dihydroxy-3-methylpentanoate. (R)-2,3-Dihydroxy-3-methylpentanoate + NADP+ <=> (R)-3-Hydroxy-3-methyl-2-oxopentanoate + NADPH + H+ (R05068, EC 1.1.1.86). Catalysed by ketol-acid reductoisomerase: ilvC.
Step 9: (R)-2,3-Dihydroxy-3-methylpentanoate => (S)-3-Methyl-2-oxopentanoic acid. (R)-2,3-Dihydroxy-3-methylpentanoate <=> (S)-3-Methyl-2-oxopentanoic acid + H2O (R05070, EC 4.2.1.9). Catalysed by dihydroxy-acid dehydratase: ilvD.
Step 10: (S)-3-Methyl-2-oxopentanoic acid <=> L-Isoleucine. L-Isoleucine + 2-Oxoglutarate <=> (S)-3-Methyl-2-oxopentanoic acid + L-Glutamate (R02199, EC 2.6.1.42). Catalysed by branched-chain amino acid aminotransferase: ilvE.

[Citrate cycle, first carbon oxidation, oxaloacetate => 2-oxoglutarate (module M00010, complete in this genome)]
Step 1: Oxaloacetate + Acetyl-CoA => Citrate. Citrate + CoA <=> Acetyl-CoA + H2O + Oxaloacetate (R00351, EC 2.3.3.1, 2.3.3.5). Catalysed by citrate synthase: gltA (SMWW4_v1c12260); 2-methylcitrate synthase: prpC (SMWW4_v1c14450).
Step 2: Citrate => Isocitrate. Citrate <=> cis-Aconitate + H2O (R01325, EC 4.2.1.3). Catalysed by aconitate hydratase 2 / 2-methylisocitrate dehydratase: acnB (SMWW4_v1c41130); aconitate hydratase A / 2-methylisocitrate dehydratase: acnA (SMWW4_v1c26520). Then: Isocitrate <=> cis-Aconitate + H2O (R01900, EC 4.2.1.3). Catalysed by aconitate hydratase 2 / 2-methylisocitrate dehydratase: acnB; aconitate hydratase A / 2-methylisocitrate dehydratase: acnA. Alternatively: Citrate <=> Isocitrate (R01324, EC 4.2.1.3). Catalysed by aconitate hydratase 2 / 2-methylisocitrate dehydratase: acnB; aconitate hydratase A / 2-methylisocitrate dehydratase: acnA.
Step 3: Isocitrate => 2-Oxoglutarate. Isocitrate + NADP+ <=> Oxalosuccinate + NADPH + H+ (R01899, EC 1.1.1.42). Catalysed by isocitrate dehydrogenase: icd (SMWW4_v1c20570). Then: Oxalosuccinate <=> 2-Oxoglutarate + CO2 (R00268, EC 1.1.1.42). Catalysed by isocitrate dehydrogenase: icd. Alternatively: Isocitrate + NADP+ <=> 2-Oxoglutarate + CO2 + NADPH + H+ (R00267, EC 1.1.1.42). Catalysed by isocitrate dehydrogenase: icd.

[Ornithine biosynthesis, glutamate => ornithine (module M00028, complete in this genome)]
Step 1: L-Glutamate => N-Acetyl-L-glutamate. Acetyl-CoA + L-Glutamate <=> CoA + N-Acetyl-L-glutamate (R00259, EC 2.3.1.1). Catalysed by amino-acid N-acetyltransferase: argA (SMWW4_v1c39330).
Step 2: N-Acetyl-L-glutamate => N-Acetyl-L-glutamate 5-phosphate. ATP + N-Acetyl-L-glutamate <=> ADP + N-Acetyl-L-glutamate 5-phosphate (R02649, EC 2.7.2.8). Catalysed by acetylglutamate kinase: argB (SMWW4_v1c47110).
Step 3: N-Acetyl-L-glutamate 5-phosphate => N-Acetyl-L-glutamate 5-semialdehyde. N-Acetyl-L-glutamate 5-semialdehyde + Orthophosphate + NADP+ <=> N-Acetyl-L-glutamate 5-phosphate + NADPH + H+ (R03443, EC 1.2.1.38). Catalysed by N-acetyl-gamma-glutamyl-phosphate reductase: argC (SMWW4_v1c47120).
Step 4: N-Acetyl-L-glutamate 5-semialdehyde => N-Acetylornithine. N-Acetylornithine + 2-Oxoglutarate <=> N-Acetyl-L-glutamate 5-semialdehyde + L-Glutamate (R02283, EC 2.6.1.11). Catalysed by acetylornithine/N-succinyldiaminopimelate aminotransferase: argD (SMWW4_v1c45370).
Step 5: N-Acetylornithine => L-Ornithine. N-Acetylornithine + H2O <=> Acetate + L-Ornithine (R00669, EC 3.5.1.16). Catalysed by acetylornithine deacetylase: argE (SMWW4_v1c47130).

[Leucine biosynthesis, 2-oxoisovalerate => 2-oxoisocaproate (module M00432, complete in this genome)]
Step 1: 3-Methyl-2-oxobutanoic acid + Acetyl-CoA => alpha-Isopropylmalate. alpha-Isopropylmalate + CoA <=> Acetyl-CoA + 3-Methyl-2-oxobutanoic acid + H2O (R01213, EC 2.3.3.13). Catalysed by 2-isopropylmalate synthase: leuA (SMWW4_v1c07310), SMWW4_v1c18210.
Step 2: alpha-Isopropylmalate => (2R,3S)-3-Isopropylmalate. alpha-Isopropylmalate <=> 2-Isopropylmaleate + H2O (R03968, EC 4.2.1.33). Catalysed by 3-isopropylmalate/(R)-2-methylmalate dehydratase large subunit: leuC (SMWW4_v1c07290); 3-isopropylmalate/(R)-2-methylmalate dehydratase small subunit: leuD (SMWW4_v1c07280). Then: (2R,3S)-3-Isopropylmalate <=> 2-Isopropylmaleate + H2O (R04001, EC 4.2.1.33). Catalysed by 3-isopropylmalate/(R)-2-methylmalate dehydratase large subunit: leuC; 3-isopropylmalate/(R)-2-methylmalate dehydratase small subunit: leuD.
Step 3: (2R,3S)-3-Isopropylmalate => 4-Methyl-2-oxopentanoate. (2R,3S)-3-Isopropylmalate + NAD+ <=> (2S)-2-Isopropyl-3-oxosuccinate + NADH + H+ (R04426, EC 1.1.1.85). Catalysed by 3-isopropylmalate dehydrogenase: leuB (SMWW4_v1c07300). Then: 4-Methyl-2-oxopentanoate + CO2 <=> (2S)-2-Isopropyl-3-oxosuccinate (R01652). Non-enzymatic.

[Pyruvate oxidation, pyruvate => acetyl-CoA (module M00307, complete in this genome)]
Step 1: Pyruvate + Thiamin diphosphate => 2-(alpha-Hydroxyethyl)thiamine diphosphate. Pyruvate + Thiamin diphosphate <=> 2-(alpha-Hydroxyethyl)thiamine diphosphate + CO2 (R00014, EC 1.2.4.1, 2.2.1.6). Catalysed by pyruvate dehydrogenase E1 component: SMWW4_v1c30410, SMWW4_v1c41160; acetolactate synthase I/II/III large subunit: ilvB, ilvI, SMWW4_v1c34020, SMWW4_v1c35450, SMWW4_v1c40650, SMWW4_v1c46940; acetolactate synthase I/III small subunit: ilvN, ilvH; acetolactate synthase II small subunit: ilvM.
Step 2: 2-(alpha-Hydroxyethyl)thiamine diphosphate + Enzyme N6-(lipoyl)lysine <=> [Dihydrolipoyllysine-residue acetyltransferase] S-acetyldihydrolipoyllysine + Thiamin diphosphate (R03270, EC 1.2.4.1). Catalysed by pyruvate dehydrogenase E1 component: SMWW4_v1c30410, SMWW4_v1c41160.
Step 3: [Dihydrolipoyllysine-residue acetyltransferase] S-acetyldihydrolipoyllysine => Acetyl-CoA + Enzyme N6-(dihydrolipoyl)lysine. Acetyl-CoA + Enzyme N6-(dihydrolipoyl)lysine <=> CoA + [Dihydrolipoyllysine-residue acetyltransferase] S-acetyldihydrolipoyllysine (R02569, EC 2.3.1.12). Catalysed by pyruvate dehydrogenase E2 component (dihydrolipoyllysine-residue acetyltransferase): aceF (SMWW4_v1c41150).
  Alternative to steps 1-3: Pyruvate => Acetyl-CoA. Pyruvate + CoA + NAD+ <=> Acetyl-CoA + CO2 + NADH + H+ (R00209, EC 1.2.1.104). Catalysed by pyruvate dehydrogenase E1 component: SMWW4_v1c30410, SMWW4_v1c41160; dihydrolipoyl dehydrogenase: lpd (SMWW4_v1c41140), SMWW4_v1c47070; pyruvate dehydrogenase E2 component (dihydrolipoyllysine-residue acetyltransferase): aceF. Alternatively: 2 Reduced ferredoxin + Acetyl-CoA + CO2 + 2 H+ <=> 2 Oxidized ferredoxin + Pyruvate + CoA (R01196, EC 1.2.7.1). Catalysed by pyruvate-ferredoxin/flavodoxin oxidoreductase: SMWW4_v1c25900. Alternatively: Pyruvate + CoA + Oxidized flavodoxin <=> Acetyl-CoA + CO2 + Reduced flavodoxin (R10866, EC 1.2.8.1). Catalysed by pyruvate-ferredoxin/flavodoxin oxidoreductase: SMWW4_v1c25900.
Step 4: Enzyme N6-(dihydrolipoyl)lysine => Enzyme N6-(lipoyl)lysine. Enzyme N6-(dihydrolipoyl)lysine + NAD+ <=> Enzyme N6-(lipoyl)lysine + NADH + H+ (R07618, EC 1.8.1.4). Catalysed by dihydrolipoyl dehydrogenase: lpd, SMWW4_v1c47070.

[Ectoine biosynthesis, aspartate => ectoine (module M00033, partly present)]
Step 1: L-Aspartate => 4-Phospho-L-aspartate. ATP + L-Aspartate <=> ADP + 4-Phospho-L-aspartate (R00480, EC 2.7.2.4). Catalysed by aspartate kinase: lysC (SMWW4_v1c44470).
Step 2: 4-Phospho-L-aspartate => L-Aspartate 4-semialdehyde. L-Aspartate 4-semialdehyde + Orthophosphate + NADP+ <=> 4-Phospho-L-aspartate + NADPH + H+ (R02291, EC 1.2.1.11). Catalysed by aspartate-semialdehyde dehydrogenase: asd (SMWW4_v1c45990).
Step 3: L-Aspartate 4-semialdehyde => L-2,4-Diaminobutanoate. L-Glutamate + L-Aspartate 4-semialdehyde <=> 2-Oxoglutarate + L-2,4-Diaminobutanoate (R06977, EC 2.6.1.76). Catalysed by diaminobutyrate-2-oxoglutarate transaminase: SMWW4_v1c24180.
Step 4: L-2,4-Diaminobutanoate => N(gamma)-Acetyldiaminobutyrate. Reaction R06978. No gene is listed for this step.
Step 5: N(gamma)-Acetyldiaminobutyrate => Ectoine. Reaction R06979. No gene is listed for this step.

[Isoleucine biosynthesis, pyruvate => 2-oxobutanoate (module M00535, partly present)]
Step 1: Pyruvate => (R)-2-Methylmalate. Reaction R07399. No gene is listed for this step.
Step 2: (R)-2-Methylmalate => 2-Methylmaleate. (R)-2-Methylmalate <=> 2-Methylmaleate + H2O (R03896, EC 4.2.1.35). Catalysed by 3-isopropylmalate/(R)-2-methylmalate dehydratase large subunit: leuC; 3-isopropylmalate/(R)-2-methylmalate dehydratase small subunit: leuD.
Step 3: 2-Methylmaleate => D-erythro-3-Methylmalate. 2-Methylmaleate + H2O <=> D-erythro-3-Methylmalate (R03898, EC 4.2.1.35). Catalysed by 3-isopropylmalate/(R)-2-methylmalate dehydratase large subunit: leuC; 3-isopropylmalate/(R)-2-methylmalate dehydratase small subunit: leuD.
Step 4: D-erythro-3-Methylmalate => 2-Oxobutanoate. 2-Oxobutanoate + CO2 + NADH + H+ <=> D-erythro-3-Methylmalate + NAD+ (R00994, EC 1.1.1.85). Catalysed by 3-isopropylmalate dehydrogenase: leuB.

[Further reactions]
  2-Oxoglutarate <=> L-Glutamate. L-Alanine + 2-Oxoglutarate <=> Pyruvate + L-Glutamate (R00258, EC 2.6.1.2). Catalysed by alanine-synthesizing transaminase: alaA (SMWW4_v1c34190).
  Links 2-Oxoglutarate + L-Phenylalanine and L-Glutamate + Phenylpyruvate. L-Phenylalanine + 2-Oxoglutarate <=> Phenylpyruvate + L-Glutamate (R00694, EC 2.6.1.1). Catalysed by aspartate aminotransferase: aspC (SMWW4_v1c17120).
  Links 2-Oxoglutarate + L-Tyrosine and L-Glutamate + 3-(4-Hydroxyphenyl)pyruvate. L-Tyrosine + 2-Oxoglutarate <=> 3-(4-Hydroxyphenyl)pyruvate + L-Glutamate (R00734, EC 2.6.1.1). Catalysed by aspartate aminotransferase: aspC.
  2-Oxoglutarate => Succinyl-CoA. 2-Oxoglutarate + CoA + NAD+ <=> Succinyl-CoA + CO2 + NADH + H+ (R08549, EC 1.2.1.105). Catalysed by 2-oxoglutarate dehydrogenase E1 component: sucA (SMWW4_v1c12310); dihydrolipoyl dehydrogenase: lpd, SMWW4_v1c47070; 2-oxoglutarate dehydrogenase E2 component (dihydrolipoamide succinyltransferase): sucB (SMWW4_v1c12320).
  2-Oxoadipate => Glutaryl-CoA. 2-Oxoadipate + CoA + NAD+ <=> Glutaryl-CoA + CO2 + NADH + H+ (R01933, EC 1.2.1.-). Catalysed by dihydrolipoyl dehydrogenase: lpd, SMWW4_v1c47070; 2-oxoglutarate dehydrogenase E2 component (dihydrolipoamide succinyltransferase): sucB.
  (S)-2-Acetolactate => (R)-Acetoin. (S)-2-Acetolactate <=> (R)-Acetoin + CO2 (R02948, EC 4.1.1.5). Catalysed by acetolactate decarboxylase: SMWW4_v1c35460.
  3-Methyl-2-oxobutanoic acid => 2-Methylpropanoyl-CoA. 3-Methyl-2-oxobutanoic acid + CoA + NAD+ <=> 2-Methylpropanoyl-CoA + CO2 + NADH + H+ (R01210, EC 1.2.1.25). Catalysed by dihydrolipoyl dehydrogenase: lpd, SMWW4_v1c47070.
  2-Oxobutanoate <=> (S)-2-Aminobutanoate. (S)-2-Aminobutanoate + 2-Oxoglutarate <=> 2-Oxobutanoate + L-Glutamate (R10991, EC 2.6.1.42). Catalysed by branched-chain amino acid aminotransferase: ilvE.
  (S)-3-Methyl-2-oxopentanoic acid => (S)-2-Methylbutanoyl-CoA. (S)-3-Methyl-2-oxopentanoic acid + CoA + NAD+ <=> (S)-2-Methylbutanoyl-CoA + CO2 + NADH + H+ (R03171, EC 1.2.1.25). Catalysed by dihydrolipoyl dehydrogenase: lpd, SMWW4_v1c47070.
  Oxaloacetate <=> L-Aspartate. L-Aspartate + 2-Oxoglutarate <=> Oxaloacetate + L-Glutamate (R00355, EC 2.6.1.1). Catalysed by aspartate aminotransferase: aspC.
  alpha-Isopropylmalate => (2R,3S)-3-Isopropylmalate. (2R,3S)-3-Isopropylmalate <=> alpha-Isopropylmalate (R10170, EC 4.2.1.33). Catalysed by 3-isopropylmalate/(R)-2-methylmalate dehydratase large subunit: leuC; 3-isopropylmalate/(R)-2-methylmalate dehydratase small subunit: leuD.
  (2R,3S)-3-Isopropylmalate => 4-Methyl-2-oxopentanoate. (2R,3S)-3-Isopropylmalate + NAD+ <=> 4-Methyl-2-oxopentanoate + CO2 + NADH + H+ (R10052, EC 1.1.1.85). Catalysed by 3-isopropylmalate dehydrogenase: leuB.
  4-Methyl-2-oxopentanoate <=> L-Leucine. L-Leucine + 2-Oxoglutarate <=> 4-Methyl-2-oxopentanoate + L-Glutamate (R01090, EC 2.6.1.42). Catalysed by branched-chain amino acid aminotransferase: ilvE.
  4-Methyl-2-oxopentanoate => 3-Methylbutanoyl-CoA. 4-Methyl-2-oxopentanoate + CoA + NAD+ <=> 3-Methylbutanoyl-CoA + CO2 + NADH + H+ (R01651, EC 1.2.1.25). Catalysed by dihydrolipoyl dehydrogenase: lpd, SMWW4_v1c47070.
  2-(2'-Methylthio)ethylmalic acid <=> 3-(2'-Methylthio)ethylmalic acid (R08620, EC 4.2.1.170). Catalysed by 3-isopropylmalate/(R)-2-methylmalate dehydratase large subunit: leuC.
  Links 2-Oxo-5-methylthiopentanoic acid and Homomethionine. 2-Oxo-5-methylthiopentanoic acid + L-Amino acid <=> Homomethionine + 2-Oxo acid (R08622, EC 2.6.1.-). Catalysed by branched-chain amino acid aminotransferase: ilvE.
  2-(3'-Methylthio)propylmalic acid <=> 3-(3'-Methylthio)propylmalic acid (R08624, EC 4.2.1.170). Catalysed by 3-isopropylmalate/(R)-2-methylmalate dehydratase large subunit: leuC.
  Links 2-Oxo-6-methylthiohexanoic acid and Dihomomethionine. 2-Oxo-6-methylthiohexanoic acid + L-Amino acid <=> Dihomomethionine + 2-Oxo acid (R08626, EC 2.6.1.-). Catalysed by branched-chain amino acid aminotransferase: ilvE.
  2-(4'-Methylthio)butylmalic acid <=> 3-(4'-Methylthio)butylmalic acid (R08628, EC 4.2.1.170). Catalysed by 3-isopropylmalate/(R)-2-methylmalate dehydratase large subunit: leuC.
  2-(5'-Methylthio)pentylmalic acid <=> 3-(5'-Methylthio)pentylmalic acid (R08634, EC 4.2.1.170). Catalysed by 3-isopropylmalate/(R)-2-methylmalate dehydratase large subunit: leuC.
  2-(6'-Methylthio)hexylmalic acid <=> 3-(6'-Methylthio)hexylmalic acid (R08641, EC 4.2.1.170). Catalysed by 3-isopropylmalate/(R)-2-methylmalate dehydratase large subunit: leuC.
  2-(7'-Methylthio)heptylmalic acid <=> 3-(7'-Methylthio)heptylmalic acid (R08645, EC 4.2.1.170). Catalysed by 3-isopropylmalate/(R)-2-methylmalate dehydratase large subunit: leuC.

[Modules complete in this genome]
  Valine/isoleucine biosynthesis, pyruvate => valine / 2-oxobutanoate => isoleucine (M00019)
  Ornithine biosynthesis, glutamate => ornithine (M00028)
  Citrate cycle, first carbon oxidation, oxaloacetate => 2-oxoglutarate (M00010)
  Citrate cycle, second carbon oxidation, 2-oxoglutarate => oxaloacetate (M00011)
  Leucine biosynthesis, 2-oxoisovalerate => 2-oxoisocaproate (M00432)
  Pyruvate oxidation, pyruvate => acetyl-CoA (M00307)
